# Cardiolipin Biosynthesis CL(a-15:0/18:0/i-24:0/i-24:0) (SMP0239877)

Organism: Homo sapiens
Category: Metabolite Pathway / Metabolic

## Summary
Cardiolipin (CL) is an important component of the inner mitochondrial membrane where it constitutes about 20% of the total lipid composition. It is essential for the optimal function of numerous enzymes that are involved in mitochondrial energy metabolism (Wikipedia). Cardiolipin biosynthesis occurs mainly in the mitochondria, but there also exists an alternative synthesis route for CDP-diacylglycerol that takes place in the endoplasmic reticulum. This second route may supplement this pathway. All membrane-localized enzymes are coloured dark green in the image. First, dihydroxyacetone phosphate (or glycerone phosphate) from glycolysis is used by the cytosolic enzyme glycerol-3-phosphate dehydrogenase [NAD(+)] to synthesize sn-glycerol 3-phosphate. Second, the mitochondrial outer membrane enzyme glycerol-3-phosphate acyltransferase esterifies an acyl-group to the sn-1 position of sn-glycerol 3-phosphate to form 1-acyl-sn-glycerol 3-phosphate (lysophosphatidic acid or LPA). Third, the enzyme 1-acyl-sn-glycerol-3-phosphate acyltransferase converts LPA into phosphatidic acid (PA or 1,2-diacyl-sn-glycerol 3-phosphate) by esterifying an acyl-group to the sn-2 position of the glycerol backbone. PA is then transferred to the inner mitochondrial membrane to continue cardiolipin synthesis. Fourth, magnesium-dependent phosphatidate cytidylyltransferase catalyzes the conversion of PA into CDP-diacylglycerol. Fifth, CDP-diacylglycerol--glycerol-3-phosphate 3-phosphatidyltransferase synthesizes phosphatidylglycerophosphate (PGP). Sixth, phosphatidylglycerophosphatase and protein-tyrosine phosphatase dephosphorylates PGP to form phosphatidylglycerol (PG). Last, cardiolipin synthase catalyzes the synthesis of cardiolipin by transferring a phosphatidyl group from a second CDP-diacylglycerol to PG. It requires a divalent metal cation cofactor.

## Reactions among these elements
1. Dihydroxyacetone phosphate + NADH => Glycerol 3-phosphate + NAD; catalysed by Glycerol-3-phosphate dehydrogenase [NAD(+)], cytoplasmic (GPD1)

## Proteins
Glycerol-3-phosphate dehydrogenase [NAD(+)], cytoplasmic (GPD1, P21695); 1-Acyl-sn-glycerol-3-phosphate acyltransferase epsilon (AGPAT5, Q9NUQ2); Phosphatidate cytidylyltransferase 2 (CDS2, O95674); CDP-diacylglycerol--glycerol-3-phosphate 3-phosphatidyltransferase, mitochondrial (PGS1, Q32NB8); Phosphatidylglycerophosphatase and protein-tyrosine phosphatase 1 (PTPMT1, Q8WUK0); Cardiolipin synthase (CRLS1, Q9UJA2); Glycerol-3-phosphate acyltransferase

## Genes in the diagram
GPAM

## Metabolites
Anteisopentadecanoyl-CoA; CDP-DG(i-24:0/i-24:0); Coenzyme A; Cytidine monophosphate; Cytidine triphosphate; Dihydroxyacetone phosphate; Glycerol 3-phosphate; Hydrogen Ion; NAD; NADH; PG(16:0/16:0); Phosphate; Pyrophosphate; Stearoyl-CoA; Water

## References
PMID 16678169, PMID 21173190, PMID 22409430, PMID 16460752, PMID 24549054, PMID 7772607, PMID 14702039, PMID 17974005